Butanoate metabolism in Staphylococcus aureus M0001
Subsystem of AGORA2 Staphylococcus aureus M0001, a genome-scale metabolic model of Staphylococcus aureus M0001, version 2.01. It holds 5 reactions and 5 genes.

1. acetolactate decarboxylase (ACLDC), EC 4.1.1.5
   (S)-2-Acetolactate + proton => (R)-Acetoin + Carbon dioxide  (cytosol)
   Genes: SWC_RS14365 or SWC_RS12450

2. acetoin dehydrogenase complex (ACTNDH), EC 2.3.1.190
   (R)-Acetoin + Coenzyme A + Nicotinamide adenine dinucleotide <=> Acetaldehyde + Acetyl-CoA + proton + Nicotinamide adenine dinucleotide - reduced  (cytosol)

3. R R butanediol dehydrogenase (BTDD_RR), EC 1.1.1.4
   R R 2 3 Butanediol + Nicotinamide adenine dinucleotide <=> (R)-Acetoin + proton + Nicotinamide adenine dinucleotide - reduced  (cytosol)
   Genes: SWC_RS15485

4. acyl-CoA dehydrogenase (butanoyl-CoA) (ACOAD1), EC 1.3.8.1
   crotonoyl-CoA(4-) + proton + Nicotinamide adenine dinucleotide - reduced <=> Butanoyl-CoA + Nicotinamide adenine dinucleotide  (cytosol)
   Genes: SWC_RS12820 or SWC_RS15725

5. acyl-CoA dehydrogenase (hexanoyl-CoA) (ACOAD2), EC 1.3.8.1
   proton + trans-Hex-2-enoyl-CoA + Nicotinamide adenine dinucleotide - reduced <=> Hexanoyl-CoA (n-C6:0CoA) + Nicotinamide adenine dinucleotide  (cytosol)
   Genes: SWC_RS12820 or SWC_RS15725